A KEGG organism pathway
Organism: Photobacterium sp. CCB-ST2H9 (Prokaryotes > Bacteria > other Gammaproteobacteria > Photobacterium)
Genes are placed on KEGG's reference pathway by orthology. The organism may not use every step.
Only part of this genome's gene assignments is listed here.

Reaction sequence 1:
Step 1: beta-D-Glucose 6-phosphate => D-Glucono-1,5-lactone 6-phosphate. beta-D-Glucose 6-phosphate + NADP+ <=> D-Glucono-1,5-lactone 6-phosphate + NADPH + H+ (R02736, EC 1.1.1.363, 1.1.1.49). Catalysed by glucose-6-phosphate 1-dehydrogenase: zwf (L4174_005195). Alternatively: beta-D-Glucose 6-phosphate + NAD+ <=> D-Glucono-1,5-lactone 6-phosphate + NADH + H+ (R10907, EC 1.1.1.363). Catalysed by glucose-6-phosphate 1-dehydrogenase: zwf.
Step 2: D-Glucono-1,5-lactone 6-phosphate => 6-Phospho-D-gluconate. D-Glucono-1,5-lactone 6-phosphate + H2O <=> 6-Phospho-D-gluconate (R02035, EC 3.1.1.31). Catalysed by 6-phosphogluconolactonase: pgl (L4174_005200).
Step 3: 6-Phospho-D-gluconate => D-Ribulose 5-phosphate. 6-Phospho-D-gluconate + NADP+ <=> D-Ribulose 5-phosphate + CO2 + NADPH + H+ (R01528, EC 1.1.1.44). Catalysed by 6-phosphogluconate dehydrogenase: gnd (L4174_005205), gndA (L4174_013675). Alternatively: 6-Phospho-D-gluconate + NAD+ <=> D-Ribulose 5-phosphate + CO2 + NADH + H+ (R10221, EC 1.1.1.343). Catalysed by 6-phosphogluconate dehydrogenase: gnd, gndA.
Step 4: D-Ribulose 5-phosphate <=> D-Xylulose 5-phosphate (R01529, EC 5.1.3.1). Catalysed by ribulose-phosphate 3-epimerase: rpe (L4174_001275).
Step 5: From the product of step 3: D-Ribulose 5-phosphate <=> D-Ribose 5-phosphate. D-Ribose 5-phosphate <=> D-Ribulose 5-phosphate (R01056, EC 5.3.1.6). Catalysed by ribose 5-phosphate isomerase A: rpiA (L4174_002540).
Step 6: D-Ribose 5-phosphate + D-Xylulose 5-phosphate <=> Sedoheptulose 7-phosphate + D-Glyceraldehyde 3-phosphate. Sedoheptulose 7-phosphate + D-Glyceraldehyde 3-phosphate <=> D-Ribose 5-phosphate + D-Xylulose 5-phosphate (R01641, EC 2.2.1.1). Catalysed by transketolase: tkt (L4174_002495), tkt (L4174_021730).
Step 7: Sedoheptulose 7-phosphate + D-Glyceraldehyde 3-phosphate <=> D-Erythrose 4-phosphate + D-Fructose 6-phosphate (R08575, EC 2.2.1.2). Catalysed by transaldolase: tal (L4174_021725).
Step 8: D-Erythrose 4-phosphate + D-Xylulose 5-phosphate <=> D-Fructose 6-phosphate + D-Glyceraldehyde 3-phosphate. D-Fructose 6-phosphate + D-Glyceraldehyde 3-phosphate <=> D-Erythrose 4-phosphate + D-Xylulose 5-phosphate (R01067, EC 2.2.1.1). Catalysed by transketolase: tkt.
Step 9: D-Fructose 6-phosphate <=> alpha-D-Glucose 6-phosphate. alpha-D-Glucose 6-phosphate <=> D-Fructose 6-phosphate (R13199, EC 5.3.1.9). Catalysed by glucose-6-phosphate isomerase: pgi (L4174_015000).
Step 10: alpha-D-Glucose 6-phosphate <=> beta-D-Glucose 6-phosphate (R02739, EC 5.3.1.9). Catalysed by glucose-6-phosphate isomerase: pgi.

Reaction sequence 2:
Step 1: Acetyl-CoA + Oxaloacetate <=> Citrate. Citrate + CoA <=> Acetyl-CoA + H2O + Oxaloacetate (R00351, EC 2.3.3.5). Catalysed by 2-methylcitrate synthase: prpC (L4174_023145).
Step 2: Citrate => cis-Aconitate. Citrate <=> cis-Aconitate + H2O (R01325, EC 4.2.1.3). Catalysed by aconitate hydratase 2 / 2-methylisocitrate dehydratase: acnB (L4174_002155); aconitate hydratase A / 2-methylisocitrate dehydratase: acnA (L4174_008070).
Step 3: cis-Aconitate => Isocitrate. Isocitrate <=> cis-Aconitate + H2O (R01900, EC 4.2.1.3). Catalysed by aconitate hydratase 2 / 2-methylisocitrate dehydratase: acnB; aconitate hydratase A / 2-methylisocitrate dehydratase: acnA.
Step 4: Isocitrate => Glyoxylate. Isocitrate <=> Succinate + Glyoxylate (R00479, EC 4.1.3.1). Catalysed by isocitrate/methylisocitrate lyase: aceA (L4174_012610).
Step 5: Acetyl-CoA + Glyoxylate <=> (S)-Malate. (S)-Malate + CoA <=> Acetyl-CoA + H2O + Glyoxylate (R00472, EC 2.3.3.9). Catalysed by malate synthase: aceB (L4174_006805), aceB (L4174_012615).
Step 6: (S)-Malate <=> Oxaloacetate. (S)-Malate + NAD+ <=> Oxaloacetate + NADH + H+ (R00342, EC 1.1.1.37). Catalysed by malate dehydrogenase: mdh (L4174_014365).

Reaction sequence 3 (genes listed for only part of it):
Step 1: Glycerone phosphate <=> D-Glyceraldehyde 3-phosphate. D-Glyceraldehyde 3-phosphate <=> Glycerone phosphate (R01015, EC 5.3.1.1). Catalysed by triosephosphate isomerase (TIM): tpiA (L4174_001065).
Step 2: D-Glyceraldehyde 3-phosphate <=> 3-Phospho-D-glyceroyl phosphate. Reaction R01061 or R01063.
Step 3: 3-Phospho-D-glyceroyl phosphate <=> 3-Phospho-D-glycerate. Reaction R01512.
Step 4: 3-Phospho-D-glycerate <=> 2-Phospho-D-glycerate. 2-Phospho-D-glycerate <=> 3-Phospho-D-glycerate (R01518, EC 5.4.2.12). Catalysed by 2,3-bisphosphoglycerate-independent phosphoglycerate mutase: gpmM (L4174_001015).
Step 5: 2-Phospho-D-glycerate <=> Phosphoenolpyruvate. 2-Phospho-D-glycerate <=> Phosphoenolpyruvate + H2O (R00658, EC 4.2.1.11). Catalysed by enolase 1/2/3: eno (L4174_002695).
Step 6: Phosphoenolpyruvate => Pyruvate. ATP + Pyruvate <=> ADP + Phosphoenolpyruvate (R00200, EC 2.7.1.40). Catalysed by pyruvate kinase: pyk (L4174_010385), pykF (L4174_014155).

Reaction sequence 4:
Step 1: Glycine + Lipoylprotein <=> [Protein]-S8-aminomethyldihydrolipoyllysine + CO2 (R03425, EC 1.4.4.2). Catalysed by glycine cleavage system P protein (glycine dehydrogenase): gcvP (L4174_019805).
Step 2: [Protein]-S8-aminomethyldihydrolipoyllysine + Tetrahydrofolate <=> Dihydrolipoylprotein + 5,10-Methylenetetrahydrofolate + Ammonia (R04125, EC 2.1.2.10). Catalysed by glycine cleavage system T protein (aminomethyltransferase): gcvT (L4174_019785).
Step 3: Dihydrolipoylprotein => Lipoylprotein. Dihydrolipoylprotein + NAD+ <=> Lipoylprotein + NADH + H+ (R03815, EC 1.8.1.4). Catalysed by dihydrolipoyl dehydrogenase: lpdA (L4174_002140).
Step 4: From the substrate of step 2: Glycine + Tetrahydrofolate => Ammonia + 5,10-Methylenetetrahydrofolate. Glycine + Tetrahydrofolate + NAD+ <=> 5,10-Methylenetetrahydrofolate + Ammonia + CO2 + NADH + H+ (R01221, EC 1.4.1.27). Catalysed by glycine cleavage system P protein (glycine dehydrogenase): gcvP; dihydrolipoyl dehydrogenase: lpdA; glycine cleavage system T protein (aminomethyltransferase): gcvT; glycine cleavage system H protein: gcvH (L4174_002575), gcvH (L4174_019800).

Reaction sequence 5:
Step 1: Oxaloacetate + Acetyl-CoA <=> Citrate. Reaction R00351 (prpC), as in step 1 of reaction sequence 2.
Step 2: Citrate => Isocitrate. Reaction R01325 (acnB, acnA), as in step 2 of reaction sequence 2. Then: Reaction R01900 (acnB, acnA), as in step 3 of reaction sequence 2. Alternatively: Citrate <=> Isocitrate (R01324, EC 4.2.1.3). Catalysed by aconitate hydratase 2 / 2-methylisocitrate dehydratase: acnB; aconitate hydratase A / 2-methylisocitrate dehydratase: acnA.
Step 3: Isocitrate => 2-Oxoglutarate. Isocitrate + NADP+ <=> Oxalosuccinate + NADPH + H+ (R01899, EC 1.1.1.42). Catalysed by isocitrate dehydrogenase: icd (L4174_011475). Then: Oxalosuccinate <=> 2-Oxoglutarate + CO2 (R00268, EC 1.1.1.42). Catalysed by isocitrate dehydrogenase: icd. Alternatively: Isocitrate + NADP+ <=> 2-Oxoglutarate + CO2 + NADPH + H+ (R00267, EC 1.1.1.42). Catalysed by isocitrate dehydrogenase: icd.

Reaction sequence 6:
Step 1: L-Serine => O-Acetyl-L-serine. L-Serine + Acetyl-CoA <=> O-Acetyl-L-serine + CoA (R00586, EC 2.3.1.30). Catalysed by serine O-acetyltransferase: cysE (L4174_001035).
Step 2: O-Acetyl-L-serine + Hydrogen sulfide => L-Cysteine. O-Acetyl-L-serine + Hydrogen sulfide <=> L-Cysteine + Acetate (R00897, EC 2.5.1.47). Catalysed by cysteine synthase: L4174_004735.

Reaction sequence 7 (genes listed for only part of it):
Step 1: CO2 + D-Ribulose 1,5-bisphosphate => 3-Phospho-D-glycerate. Reaction R00024.
Step 2: 3-Phospho-D-glycerate <=> 3-Phospho-D-glyceroyl phosphate. Reaction R01512.
Step 3: 3-Phospho-D-glyceroyl phosphate <=> D-Glyceraldehyde 3-phosphate. Reaction R01061 or R01063.
Step 4: D-Glyceraldehyde 3-phosphate <=> Glycerone phosphate. Reaction R01015 (tpiA), as in step 1 of reaction sequence 3.
Step 5: D-Glyceraldehyde 3-phosphate + Glycerone phosphate <=> D-Fructose 1,6-bisphosphate. D-Fructose 1,6-bisphosphate <=> Glycerone phosphate + D-Glyceraldehyde 3-phosphate (R01068, EC 4.1.2.13). Catalysed by fructose-bisphosphate aldolase, class II: fbaA (L4174_002510).
Step 6: D-Fructose 1,6-bisphosphate => D-Fructose 6-phosphate. D-Fructose 1,6-bisphosphate + H2O <=> D-Fructose 6-phosphate + Orthophosphate (R00762, EC 3.1.3.11). Catalysed by fructose-1,6-bisphosphatase II: glpX (L4174_001090); fructose-1,6-bisphosphatase I: fbp (L4174_014400).
Step 7: D-Fructose 6-phosphate + D-Glyceraldehyde 3-phosphate <=> D-Erythrose 4-phosphate + D-Xylulose 5-phosphate. Reaction R01067 (tkt), as in step 8 of reaction sequence 1.
Step 8: D-Erythrose 4-phosphate + Glycerone phosphate => Sedoheptulose 1,7-bisphosphate. Sedoheptulose 1,7-bisphosphate <=> Glycerone phosphate + D-Erythrose 4-phosphate (R01829, EC 4.1.2.13). Catalysed by fructose-bisphosphate aldolase, class II: fbaA.
Step 9: From the product of step 7: D-Erythrose 4-phosphate + D-Fructose 6-phosphate <=> Sedoheptulose 7-phosphate + D-Glyceraldehyde 3-phosphate. Reaction R08575 (tal), as in step 7 of reaction sequence 1.
Step 10: From the product of step 8: Sedoheptulose 1,7-bisphosphate => Sedoheptulose 7-phosphate. Reaction R01845.
Step 11: Sedoheptulose 7-phosphate + D-Glyceraldehyde 3-phosphate <=> D-Ribose 5-phosphate + D-Xylulose 5-phosphate. Reaction R01641 (tkt), as in step 6 of reaction sequence 1.
Step 12: D-Ribose 5-phosphate <=> D-Ribulose 5-phosphate. Reaction R01056 (rpiA), as in step 5 of reaction sequence 1.
Step 13: From the product of step 11: D-Xylulose 5-phosphate <=> D-Ribulose 5-phosphate. Reaction R01529 (rpe), as in step 4 of reaction sequence 1.
Step 14: D-Ribulose 5-phosphate => D-Ribulose 1,5-bisphosphate. Reaction R01523.

Reaction sequence 8 (genes listed for only part of it):
Step 1: Acetyl-CoA + Oxaloacetate <=> Citrate. Reaction R00351 (prpC), as in step 1 of reaction sequence 2.
Step 2: Citrate => Isocitrate. Reaction R01325 (acnB, acnA), as in step 2 of reaction sequence 2. Then: Reaction R01900 (acnB, acnA), as in step 3 of reaction sequence 2. Alternatively: Reaction R01324 (acnB, acnA), as in step 2 of reaction sequence 5.
Step 3: Isocitrate => 2-Oxoglutarate. Reaction R01899 (icd), as in step 3 of reaction sequence 5. Then: Reaction R00268 (icd), as in step 3 of reaction sequence 5. Alternatively: Reaction R00267 (icd), as in step 3 of reaction sequence 5.
Step 4: 2-Oxoglutarate + Enzyme N6-(lipoyl)lysine => [Dihydrolipoyllysine-residue succinyltransferase] S-succinyldihydrolipoyllysine. 2-Oxoglutarate + Thiamin diphosphate <=> 3-Carboxy-1-hydroxypropyl-ThPP + CO2 (R00621, EC 1.2.4.2). Catalysed by 2-oxoglutarate dehydrogenase E1 component: sucA (L4174_005320). Then: 3-Carboxy-1-hydroxypropyl-ThPP + Enzyme N6-(lipoyl)lysine <=> [Dihydrolipoyllysine-residue succinyltransferase] S-succinyldihydrolipoyllysine + Thiamin diphosphate (R03316, EC 1.2.4.2). Catalysed by 2-oxoglutarate dehydrogenase E1 component: sucA. Alternatively: 2-Oxoglutarate + Enzyme N6-(lipoyl)lysine <=> [Dihydrolipoyllysine-residue succinyltransferase] S-succinyldihydrolipoyllysine + CO2 (R01700, EC 1.2.4.2). Catalysed by 2-oxoglutarate dehydrogenase E1 component: sucA.
Step 5: [Dihydrolipoyllysine-residue succinyltransferase] S-succinyldihydrolipoyllysine => Succinyl-CoA + Enzyme N6-(dihydrolipoyl)lysine. Succinyl-CoA + Enzyme N6-(dihydrolipoyl)lysine <=> CoA + [Dihydrolipoyllysine-residue succinyltransferase] S-succinyldihydrolipoyllysine (R02570, EC 2.3.1.61). Catalysed by 2-oxoglutarate dehydrogenase E2 component (dihydrolipoamide succinyltransferase): odhB (L4174_005325).
Step 6: Enzyme N6-(dihydrolipoyl)lysine => Enzyme N6-(lipoyl)lysine. Enzyme N6-(dihydrolipoyl)lysine + NAD+ <=> Enzyme N6-(lipoyl)lysine + NADH + H+ (R07618, EC 1.8.1.4). Catalysed by dihydrolipoyl dehydrogenase: lpdA.
Step 7: Succinyl-CoA <=> Succinate. ATP + Succinate + CoA <=> ADP + Orthophosphate + Succinyl-CoA (R00405, EC 6.2.1.5). Catalysed by succinyl-CoA synthetase alpha subunit: sucD (L4174_005335); succinyl-CoA synthetase beta subunit: sucC (L4174_005330).
Step 8: Succinate <=> Fumarate. Quinone + Succinate <=> Hydroquinone + Fumarate (R02164, EC 1.3.5.1). Catalysed by succinate dehydrogenase flavoprotein subunit: sdhA (L4174_005310); succinate dehydrogenase cytochrome b subunit: sdhC (L4174_005300); succinate dehydrogenase membrane anchor subunit: sdhD (L4174_005305); succinate dehydrogenase flavoprotein subunit: frdA (L4174_014245); succinate dehydrogenase subunit C: frdC (L4174_014255); succinate dehydrogenase subunit D: frdD (L4174_014260).
Step 9: Fumarate <=> (S)-Malate. Reaction R01082.
Step 10: (S)-Malate <=> Oxaloacetate. Reaction R00342 (mdh), as in step 6 of reaction sequence 2.

Reaction sequence 9 (genes listed for only part of it):
Step 1: 3-Phospho-D-glycerate => 3-Phosphonooxypyruvate. Reaction R01513.
Step 2: 3-Phosphonooxypyruvate => O-Phospho-L-serine. O-Phospho-L-serine + 2-Oxoglutarate <=> 3-Phosphonooxypyruvate + L-Glutamate (R04173, EC 2.6.1.52). Catalysed by phosphoserine aminotransferase: serC (L4174_010500).
Step 3: O-Phospho-L-serine => L-Serine. O-Phospho-L-serine + H2O <=> L-Serine + Orthophosphate (R00582, EC 3.1.3.3). Catalysed by phosphoserine phosphatase: serB (L4174_013000); phosphoserine / homoserine phosphotransferase: thrH (L4174_014320).

Reaction sequence 10 (genes listed for only part of it):
Step 1: Phosphoenolpyruvate => Oxaloacetate. Orthophosphate + Oxaloacetate <=> H2O + Phosphoenolpyruvate + CO2 (R00345, EC 4.1.1.31). Catalysed by phosphoenolpyruvate carboxylase: ppc (L4174_001180).
Step 2: Oxaloacetate <=> L-Aspartate. Reaction R00355.
Step 3: L-Aspartate <=> Oxaloacetate. Reaction R00355.
Step 4: Oxaloacetate => Phosphoenolpyruvate. ATP + Oxaloacetate <=> ADP + Phosphoenolpyruvate + CO2 (R00341, EC 4.1.1.49). Catalysed by phosphoenolpyruvate carboxykinase (ATP): pckA (L4174_015845).

Further reactions:
  Acetyl-CoA => Malonyl-CoA. ATP + Acetyl-CoA + HCO3- <=> ADP + Orthophosphate + Malonyl-CoA (R00742, EC 6.4.1.2). Catalysed by acetyl-CoA carboxylase, biotin carboxylase subunit: accC (L4174_015405); acetyl-CoA carboxylase carboxyl transferase subunit alpha: accA (L4174_003260); acetyl-CoA carboxylase carboxyl transferase subunit beta: accD (L4174_011975); acetyl-CoA carboxylase biotin carboxyl carrier protein: accB (L4174_015400).
  3-Hydroxypropionyl-CoA => Propenoyl-CoA. 3-Hydroxypropionyl-CoA <=> Propenoyl-CoA + H2O (R03045, EC 4.2.1.17). Catalysed by 3-hydroxyacyl-CoA dehydrogenase / enoyl-CoA hydratase / 3-hydroxybutyryl-CoA epimerase: fadJ (L4174_004590); 3-hydroxyacyl-CoA dehydrogenase / enoyl-CoA hydratase / 3-hydroxybutyryl-CoA epimerase / enoyl-CoA isomerase: fadB (L4174_000095).
  Crotonoyl-CoA <=> (S)-3-Hydroxybutanoyl-CoA. (S)-3-Hydroxybutanoyl-CoA <=> Crotonoyl-CoA + H2O (R03026, EC 4.2.1.17). Catalysed by 3-hydroxyacyl-CoA dehydrogenase / enoyl-CoA hydratase / 3-hydroxybutyryl-CoA epimerase: fadJ; 3-hydroxyacyl-CoA dehydrogenase / enoyl-CoA hydratase / 3-hydroxybutyryl-CoA epimerase / enoyl-CoA isomerase: fadB.
  (S)-3-Hydroxybutanoyl-CoA <=> Acetoacetyl-CoA. (S)-3-Hydroxybutanoyl-CoA + NAD+ <=> Acetoacetyl-CoA + NADH + H+ (R01975, EC 1.1.1.35). Catalysed by 3-hydroxyacyl-CoA dehydrogenase / enoyl-CoA hydratase / 3-hydroxybutyryl-CoA epimerase: fadJ; 3-hydroxyacyl-CoA dehydrogenase / enoyl-CoA hydratase / 3-hydroxybutyryl-CoA epimerase / enoyl-CoA isomerase: fadB.
  Acetoacetyl-CoA <=> Acetyl-CoA. 2 Acetyl-CoA <=> CoA + Acetoacetyl-CoA (R00238, EC 2.3.1.9). Catalysed by acetyl-CoA C-acetyltransferase: L4174_017755.
  D-Fructose 6-phosphate => D-Fructose 1,6-bisphosphate. ATP + D-Fructose 6-phosphate <=> ADP + D-Fructose 1,6-bisphosphate (R00756, EC 2.7.1.11). Catalysed by 6-phosphofructokinase 1: pfkA (L4174_001060).
  Glyoxylate + L-Glutamate => 2-Oxoglutarate + Glycine. Glycine + 2-Oxoglutarate <=> Glyoxylate + L-Glutamate (R00372, EC 2.6.1.44). Catalysed by alanine-glyoxylate transaminase / serine-glyoxylate transaminase / serine-pyruvate transaminase: L4174_001645.
  Glyoxylate => Glycine. L-Alanine + Glyoxylate <=> Pyruvate + Glycine (R00369, EC 2.6.1.44). Catalysed by alanine-glyoxylate transaminase / serine-glyoxylate transaminase / serine-pyruvate transaminase: L4174_001645.
  L-Serine + Glyoxylate <=> Hydroxypyruvate + Glycine (R00588, EC 2.6.1.45). Catalysed by alanine-glyoxylate transaminase / serine-glyoxylate transaminase / serine-pyruvate transaminase: L4174_001645.
  Coenzyme M 7-mercaptoheptanoylthreonine-phosphate heterodisulfide => Coenzyme B + Coenzyme M. Coenzyme B + Coenzyme M + 2 Reduced ferredoxin + 2 CO2 + 2 H+ <=> Coenzyme M 7-mercaptoheptanoylthreonine-phosphate heterodisulfide + 2 Oxidized ferredoxin + 2 Formate (R11944, EC 1.8.98.6). Catalysed by formate dehydrogenase (coenzyme F420) alpha subunit: fdhF (L4174_007680).
  Acetyl phosphate <=> Acetyl-CoA. Acetyl-CoA + Orthophosphate <=> CoA + Acetyl phosphate (R00230, EC 2.3.1.8). Catalysed by phosphate acetyltransferase: pta (L4174_003895).
  Acetate => Acetyl-CoA. ATP + Acetate + CoA <=> AMP + Diphosphate + Acetyl-CoA (R00235, EC 6.2.1.1). Catalysed by acetyl-CoA synthetase: acsA (L4174_007725), acs (L4174_015390).
  10-Formyltetrahydrofolate => 5,10-Methenyltetrahydrofolate. 5,10-Methenyltetrahydrofolate + H2O <=> 10-Formyltetrahydrofolate + H+ (R01655, EC 3.5.4.9). Catalysed by methylenetetrahydrofolate dehydrogenase (NADP+) / methenyltetrahydrofolate cyclohydrolase: folD (L4174_011925).
  5,10-Methenyltetrahydrofolate => 5,10-Methylenetetrahydrofolate. 5,10-Methylenetetrahydrofolate + NADP+ <=> 5,10-Methenyltetrahydrofolate + NADPH (R01220, EC 1.5.1.5). Catalysed by methylenetetrahydrofolate dehydrogenase (NADP+) / methenyltetrahydrofolate cyclohydrolase: folD.
  5,10-Methylenetetrahydrofolate => 5-Methyltetrahydrofolate. 5-Methyltetrahydrofolate + NAD+ <=> 5,10-Methylenetetrahydrofolate + NADH + H+ (R07168, EC 1.5.1.54). Catalysed by methylenetetrahydrofolate reductase (NADH): metF (L4174_001170).
  (S)-Malate <=> Pyruvate + CO2. (S)-Malate + NADP+ <=> Pyruvate + CO2 + NADPH + H+ (R00216, EC 1.1.1.40). Catalysed by malate dehydrogenase (oxaloacetate-decarboxylating)(NADP+): L4174_001150.
  D-Ribose 5-phosphate <=> 5-Phospho-alpha-D-ribose 1-diphosphate. ATP + D-Ribose 5-phosphate <=> AMP + 5-Phospho-alpha-D-ribose 1-diphosphate (R01049, EC 2.7.6.1). Catalysed by ribose-phosphate pyrophosphokinase: L4174_007655.
  (Z)-But-2-ene-1,2,3-tricarboxylate <=> (2S,3R)-3-Hydroxybutane-1,2,3-tricarboxylate. (2S,3R)-3-Hydroxybutane-1,2,3-tricarboxylate <=> (Z)-But-2-ene-1,2,3-tricarboxylate + H2O (R04425, EC 4.2.1.99). Catalysed by aconitate hydratase 2 / 2-methylisocitrate dehydratase: acnB; aconitate hydratase A / 2-methylisocitrate dehydratase: acnA.
  Pyruvate => Acetyl-CoA. Pyruvate + CoA + NAD+ <=> Acetyl-CoA + CO2 + NADH + H+ (R00209, EC 1.2.1.104). Catalysed by pyruvate dehydrogenase E1 component subunit alpha: pdhA (L4174_007720); pyruvate dehydrogenase E1 component subunit beta: L4174_007715; pyruvate dehydrogenase E1 component: aceE (L4174_002130); dihydrolipoyl dehydrogenase: lpdA.
  Crotonoyl-CoA => Butanoyl-CoA. Butanoyl-CoA + NAD+ <=> Crotonoyl-CoA + NADH + H+ (R01171, EC 1.3.1.44). Catalysed by enoyl-[acyl-carrier protein] reductase / trans-2-enoyl-CoA reductase (NAD+): L4174_010360.
  2-Oxoglutarate => Succinyl-CoA. 2-Oxoglutarate + CoA + NAD+ <=> Succinyl-CoA + CO2 + NADH + H+ (R08549, EC 1.2.1.105). Catalysed by 2-oxoglutarate dehydrogenase E1 component: sucA; dihydrolipoyl dehydrogenase: lpdA; 2-oxoglutarate dehydrogenase E2 component (dihydrolipoamide succinyltransferase): odhB.
  alpha-D-Glucose 6-phosphate <=> beta-D-Fructose 6-phosphate (R02740, EC 5.3.1.9). Catalysed by glucose-6-phosphate isomerase: pgi.
  L-Serine => Ammonia + Pyruvate. L-Serine <=> Pyruvate + Ammonia (R00220, EC 4.3.1.19). Catalysed by threonine dehydratase: ilvA (L4174_016375).
  Formate => CO2. Formate + Coenzyme F420 <=> CO2 + Reduced coenzyme F420 (R10797, EC 1.17.98.3). Catalysed by formate dehydrogenase (coenzyme F420) alpha subunit: fdhF.
  Formaldehyde => Formate. S-Formylglutathione + H2O <=> Formate + Glutathione (R00527, EC 3.1.2.12). Catalysed by S-formylglutathione hydrolase: fghA (L4174_012420), fghA (L4174_020840).
  Formaldehyde => Formate. S-(Hydroxymethyl)glutathione + NAD+ <=> S-Formylglutathione + NADH + H+ (R06983, EC 1.1.1.284). Catalysed by S-(hydroxymethyl)glutathione dehydrogenase / alcohol dehydrogenase: L4174_012415.

Other genes on the map:
  prpB (L4174_023140): methylisocitrate lyase [K03417; EC 4.1.3.30]

This pathway is Carbon metabolism - Photobacterium sp. CCB-ST2H9.
KEGG pathway phot01200
Class: Pathway map

Modules complete in this genome:
  Cysteine biosynthesis, serine => cysteine (M00021)
  Citrate cycle, first carbon oxidation, oxaloacetate => 2-oxoglutarate (M00010)
  Citrate cycle, second carbon oxidation, 2-oxoglutarate => oxaloacetate (M00011)
  Glyoxylate cycle (M00012)
  Glycolysis, core module involving three-carbon compounds (M00002)
  Pentose phosphate pathway (Pentose phosphate cycle) (M00004)
  PRPP biosynthesis, ribose-5P => PRPP (M00005)
  Pentose phosphate pathway, oxidative phase, glucose-6P => ribulose-5P (M00006)
  Pentose phosphate pathway, non-oxidative phase, fructose-6P => ribose-5P (M00007)
  Glycine cleavage system (M00621)
  Phosphate acetyltransferase-acetate kinase pathway, acetyl-CoA => acetate (M00579)
  CAM (Crassulacean acid metabolism), dark (M00168)
  Methylcitrate cycle (M00982)
